One subsystem of ECOR50_model (tsuruubi/ECORMA), a genome-scale metabolic model of an organism or community that the file does not name: 6 reactions and 1 gene.
The model file names no subsystems; reactions are grouped by the subsystem or pathway that their identifiers have in BiGG, VMH, KEGG or MetaCyc, so a group may be only a fragment of its pathway.

reaction | equation | compartment | EC | gene rule | PMID
Nicotinic acid 6 Hydroxylase | Nicotinate + 0.5 O2 -> 6-Hydroxynicotinate | cytosol | - | ECOR50_cds_1717 | -
6 hydroxynicotinic acid monooxygenase | 6-Hydroxynicotinate + 2 H+ + NADH + O2 -> CO2 + 2,5-Dihydroxypyridine + H2O + NAD+ | cytosol | 1.14.13.114 | - | -
2 5 dihydroxypyridine dioxygenase | 2,5-Dihydroxypyridine + O2 -> H+ + N-Formyl maleamic acid | cytosol | 1.13.11.9 | - | -
N Formyl maleate deformylase | H2O + N-Formyl maleamic acid -> Formate + H+ + Maleamate | cytosol | 3.5.1.106 | - | -
Pyrazinamidase | H2O + Maleamate -> Maleate + Ammonium | cytosol | 3.5.1.107 | - | -
Maleate cis trans isomerase | Maleate <-> Fumarate | cytosol | 5.2.1.1 | - | -

Subsystem: Aromatic Compounds Degradation, Nicotinic acid pathway